One subsystem of 483.52 (emmamglass/Bacterial_Pathogens_GENRE_Database), a genome-scale metabolic model of Neisseria cinerea: 12 reactions and 5 genes.
The model file names no subsystems; reactions are grouped by the subsystem or pathway that their identifiers have in BiGG, VMH, KEGG or MetaCyc, so a group may be only a fragment of its pathway.
The model names genes by KEGG entries, such as suam:BOO69_19420. These are probably homologs, not this organism's own genes.

reaction | equation | compartment | EC | gene rule | PMID
S-Adenosyl-L-Methionine:Demethylspheroidene O-Methyltransferase | 3,4-Dehydrorhodopin + S-Adenosyl-L-methionine <-> Anhydrorhodovibrin + S-Adenosyl-homocysteine + H+ | cytosol | 2.1.1.-, 2.1.1.210 | suam:BOO69_19420 | -
S-Adenosyl-L-Methionine:Demethylspheroidene O-Methyltransferase | Hydroxyspirilloxanthin + S-Adenosyl-L-methionine <-> Spirilloxanthin + S-Adenosyl-homocysteine + H+ | cytosol | 2.1.1.-, 2.1.1.210 | suam:BOO69_19420 | -
S-Adenosyl-L-Methionine:Demethylspheroidene O-Methyltransferase | Rhodopin + S-Adenosyl-L-methionine <-> 3,4-Dihydroanhydrorhodovibrin + S-Adenosyl-homocysteine + H+ | cytosol | 2.1.1.210 | suam:BOO69_19420 | -
S-Adenosyl-L-Methionine:Demethylspheroidene O-Methyltransferase | 3',4'-Dihydrorhodovibrin + S-Adenosyl-L-methionine <-> 3,4,3',4'-Tetrahydrospirilloxanthin + S-Adenosyl-homocysteine + H+ | cytosol | 2.1.1.210 | suam:BOO69_19420 | -
S-Adenosyl-L-Methionine:Demethylspheroidene O-Methyltransferase | Demethylspheroidene + S-Adenosyl-L-methionine <-> Spheroidene + S-Adenosyl-homocysteine + H+ | cytosol | 2.1.1.210 | suam:BOO69_19420 | -
Demethylspheroidene O-Methyltransferase | Methoxyneurosporene -> Chloroxanthin | cytosol | 2.1.1.-, 2.1.1.210 | suam:BOO69_19420 | -
Prephytoene-Diphosphate Synthase | 2 Geranylgeranyl diphosphate -> PPi + H+ + Prephytoene diphosphate | cytosol | 2.5.1.32, 2.5.1.99 | ncz:NCTC10294_00761 or azo:azo1883 | -
Prephytoene-Diphosphate Synthase | Prephytoene diphosphate <-> 15-cis-Phytoene + PPi + H+ | cytosol | 2.5.1.32 | ncz:NCTC10294_00761 or azo:azo1883 | -
15-cis-phytoene:acceptor oxidoreductase | 15-cis-Phytoene + A <-> Phytofluene + AH2 | cytosol | 1.3.99.28, 1.3.99.29, 1.3.99.30 | pek:FFJ24_024790 | -
Neurosporene, hydrogen-donor:oxygen oxidoreductase | Neurosporene + O2 + AH2 <-> Lycopene + 2 H2O + A | cytosol | 1.3.5.6, 1.3.99.26, 1.3.99.30 | pek:FFJ24_024790 | -
PSase | Prephytoene diphosphate <-> Phytoene + PPi + H+ | cytosol | 2.5.1.32 | ncz:NCTC10294_00761 or azo:azo1883 | -
4,4'-diaponeurosporenoate glucosyltransferase | 4,4'-Diaponeurosporenic acid -> Glycosyl-4,4'-diaponeurosporenoate | cytosol | 2.4.1.- | pmar:B0X71_03875 | -

Subsystem: Carotenoid biosynthesis